# De Novo Triacylglycerol Biosynthesis TG(14:1(9Z)/24:1(15Z)/24:1(15Z)) (SMP0064743, PW065753)

Organism: Mus musculus
Category: Metabolic

## Summary
A triglyceride (TG, triacylglycerol, TAG, or triacylglyceride) is an ester derived from glycerol and three fatty acids. Triglycerides are the main constituents of body fat in humans and other animals, as well as vegetable fat. They are also present in the blood to enable the bidirectional transference of adipose fat and blood glucose from the liver, and are a major component of human skin oils (Wikipedia). De novo biosynthesis of triglycerides is also known as the phosphatidic acid pathway, and it is mainly associated with the liver and adipose tissue. All membrane-localized enzymes are coloured dark green in the image. First, dihydroxyacetone phosphate (or glycerone phosphate) from glycolysis is used by the cytosolic enzyme glycerol-3-phosphate dehydrogenase [NAD(+)] to synthesize sn-glycerol 3-phosphate. Second, the mitochondrial outer membrane enzyme glycerol-3-phosphate acyltransferase esterifies an acyl-group to the sn-1 position of sn-glycerol 3-phosphate to form 1-acyl-sn-glycerol 3-phosphate (lysophosphatidic acid or LPA). The next three steps are localized to the endoplasmic reticulum membrane. The enzyme 1-acyl-sn-glycerol-3-phosphate acyltransferase converts LPA into phosphatidic acid (1,2-diacyl-sn-glycerol 3-phosphate) by esterifying an acyl-group to the sn-2 position of the glycerol backbone. Next, magnesium-dependent phosphatidate phosphatase catalyzes the conversion of phosphatidic acid into diacylglycerol. Last, the enzyme diacylglycerol O-acyltransferase synthesizes triacylglycerol from diacylglycerol and a fatty acyl-CoA.

## Reactions
1. NADH + Dihydroxyacetone phosphate + Hydrogen Ion => NAD + Glycerol 3-phosphate; catalysed by Glycerol-3-phosphate dehydrogenase [NAD(+)], cytoplasmic (Gpd1)
2. Myristoleoyl-CoA + Glycerol 3-phosphate => Coenzyme A + LPA(14:1(9Z)/0:0); catalysed by Glycerol-3-phosphate acyltransferase 1, mitochondrial (Gpam)
3. Transport: LPA(14:1(9Z)/0:0) [Mitochondrial Outer Membrane] => LPA(14:1(9Z)/0:0) [Endoplasmic Reticulum Membrane]
4. Nervonoyl-CoA + LPA(14:1(9Z)/0:0) => Coenzyme A + PA(14:1(9Z)/24:1(15Z)); catalysed by 1-acyl-sn-glycerol-3-phosphate acyltransferase beta (Agpat2)
5. Water + PA(14:1(9Z)/24:1(15Z)) => DG(14:1(9Z)/24:1(15Z)/0:0) + Phosphate; catalysed by Phosphatidate phosphatase LPIN1 (Lpin1)
6. Nervonoyl-CoA + DG(14:1(9Z)/24:1(15Z)/0:0) => Coenzyme A + TG(14:1(9Z)/24:1(15Z)/24:1(15Z)); catalysed by Diacylglycerol O-acyltransferase 1 (Dgat1)

## Linked pathways
Glycolysis via Dihydroxyacetone phosphate

## Proteins
Diacylglycerol O-acyltransferase 1 (Dgat1, Q9Z2A7); Glycerol-3-phosphate acyltransferase 1, mitochondrial (Gpam, Q61586); Phosphatidate phosphatase LPIN1 (Lpin1, Q91ZP3); 1-acyl-sn-glycerol-3-phosphate acyltransferase beta (Agpat2, Q8K3K7); Glycerol-3-phosphate dehydrogenase [NAD(+)], cytoplasmic (Gpd1, P13707)

## Metabolites
Coenzyme A; DG(14:1(9Z)/24:1(15Z)/0:0); Dihydroxyacetone phosphate; Glycerol 3-phosphate; Hydrogen Ion; LPA(14:1(9Z)/0:0); Myristoleoyl-CoA; NAD; NADH; Nervonoyl-CoA; PA(14:1(9Z)/24:1(15Z)); Phosphate; TG(14:1(9Z)/24:1(15Z)/24:1(15Z)); Water